Pathway: Biosynthesis of amino acids - Metamycoplasma equirhinis
KEGG pathway meqr01230
Organism: Metamycoplasma equirhinis (Prokaryotes > Bacteria > Mycoplasmatota > Metamycoplasma)
The steps and any description are KEGG's general ones. This genome's genes are matched to them by orthology.
Class: Pathway map

Glycolysis, core module involving three-carbon compounds (module M00002, complete in this genome):
(1) Glycerone phosphate <=> D-Glyceraldehyde 3-phosphate. D-Glyceraldehyde 3-phosphate <=> Glycerone phosphate (R01015, EC 5.3.1.1). Catalysed by triosephosphate isomerase (TIM): tpiA (JPM7_2200).
(2) D-Glyceraldehyde 3-phosphate <=> 3-Phospho-D-glyceroyl phosphate. D-Glyceraldehyde 3-phosphate + Orthophosphate + NAD+ <=> 3-Phospho-D-glyceroyl phosphate + NADH + H+ (R01061, EC 1.2.1.12). Catalysed by glyceraldehyde 3-phosphate dehydrogenase (phosphorylating): gapA (JPM7_0680).
(3) 3-Phospho-D-glyceroyl phosphate <=> 3-Phospho-D-glycerate. ATP + 3-Phospho-D-glycerate <=> ADP + 3-Phospho-D-glyceroyl phosphate (R01512, EC 2.7.2.3). Catalysed by phosphoglycerate kinase: pgk (JPM7_1440).
(4) 3-Phospho-D-glycerate <=> 2-Phospho-D-glycerate. 2-Phospho-D-glycerate <=> 3-Phospho-D-glycerate (R01518, EC 5.4.2.12). Catalysed by 2,3-bisphosphoglycerate-independent phosphoglycerate mutase: gpmI (JPM7_0730).
(5) 2-Phospho-D-glycerate <=> Phosphoenolpyruvate. 2-Phospho-D-glycerate <=> Phosphoenolpyruvate + H2O (R00658, EC 4.2.1.11). Catalysed by enolase 1/2/3: eno (JPM7_4340).
(6) Phosphoenolpyruvate => Pyruvate. ATP + Pyruvate <=> ADP + Phosphoenolpyruvate (R00200, EC 2.7.1.40). Catalysed by pyruvate kinase: JPM7_0520.

Pentose phosphate pathway, non-oxidative phase, fructose-6P => ribose-5P (module M00007, partly present):
(1) D-Fructose 6-phosphate + D-Glyceraldehyde 3-phosphate <=> D-Erythrose 4-phosphate + D-Xylulose 5-phosphate (R01067, EC 2.2.1.1). Catalysed by transketolase: tkt_1 (JPM7_2860), tkt_2 (JPM7_3350).
(2) D-Erythrose 4-phosphate + D-Fructose 6-phosphate <=> Sedoheptulose 7-phosphate + D-Glyceraldehyde 3-phosphate. Reaction R08575. No gene is listed for this step.
(3) Sedoheptulose 7-phosphate + D-Glyceraldehyde 3-phosphate <=> D-Ribose 5-phosphate + D-Xylulose 5-phosphate (R01641, EC 2.2.1.1). Catalysed by transketolase: tkt_1, tkt_2.
(4) D-Xylulose 5-phosphate <=> D-Ribulose 5-phosphate. D-Ribulose 5-phosphate <=> D-Xylulose 5-phosphate (R01529, EC 5.1.3.1). Catalysed by ribulose-phosphate 3-epimerase: JPM7_5540.
(5) D-Ribulose 5-phosphate <=> D-Ribose 5-phosphate. D-Ribose 5-phosphate <=> D-Ribulose 5-phosphate (R01056, EC 5.3.1.6). Catalysed by ribose 5-phosphate isomerase B: JPM7_5040.

Further reactions:
  L-Methionine => S-Adenosyl-L-methionine. Orthophosphate + Diphosphate + S-Adenosyl-L-methionine <=> ATP + L-Methionine + H2O (R00177, EC 2.5.1.6). Catalysed by S-adenosylmethionine synthetase: metK (JPM7_1430).
  S-Adenosyl-L-homocysteine => S-Ribosyl-L-homocysteine. S-Adenosyl-L-homocysteine + H2O <=> S-Ribosyl-L-homocysteine + Adenine (R00194, EC 3.2.2.9). Catalysed by adenosylhomocysteine nucleosidase: JPM7_0070.
  Carbamoyl phosphate + L-Ornithine => L-Citrulline. Carbamoyl phosphate + L-Ornithine <=> Orthophosphate + L-Citrulline (R01398, EC 2.1.3.3). Catalysed by ornithine carbamoyltransferase: arcB (JPM7_1130).
  D-Fructose 1,6-bisphosphate <=> D-Glyceraldehyde 3-phosphate. D-Fructose 1,6-bisphosphate <=> Glycerone phosphate + D-Glyceraldehyde 3-phosphate (R01068, EC 4.1.2.13). Catalysed by fructose-bisphosphate aldolase, class II: fbaA2 (JPM7_2870).
  D-Ribose 5-phosphate => 5-Phospho-alpha-D-ribose 1-diphosphate. ATP + D-Ribose 5-phosphate <=> AMP + 5-Phospho-alpha-D-ribose 1-diphosphate (R01049, EC 2.7.6.1). Catalysed by ribose-phosphate pyrophosphokinase: prs (JPM7_0870).
  Glycine <=> L-Serine. 5,10-Methylenetetrahydrofolate + Glycine + H2O <=> Tetrahydrofolate + L-Serine (R00945, EC 2.1.2.1). Catalysed by glycine hydroxymethyltransferase: glyA (JPM7_5380).

Modules complete in this genome:
  Glycolysis, core module involving three-carbon compounds (M00002)
  PRPP biosynthesis, ribose-5P => PRPP (M00005)
